One subsystem of Path2Models BMID000000142242, a genome-scale metabolic model of Streptococcus pneumoniae serotype 1 (strain INV104): 67 reactions and 58 genes.
The model assigns no subsystems; reactions are grouped by the KEGG pathway of their KEGG reaction, so a group may be only a fragment of its pathway. Arrows are two-way because the pipeline did not curate directions.

- pyruvate + ATP <=> H(+) + ADP + phosphoenolpyruvate in the intracellular. ATP:pyruvate 2-O-phosphotransferase (EC 2.7.1.40), encoded by INV104_07650 or INV104_16830.
- H(+) + pyruvate + GTP <=> H(+) + GDP(2-) + phosphoenolpyruvate in the intracellular. GTP:pyruvate 2-O-phosphotransferase (EC 2.7.1.40), encoded by INV104_07650 or INV104_16830.
- thioredoxin + GDP(2-) <=> thioredoxin disulfide + H2O + dGDP in the intracellular. 2'-Deoxyguanosine 5'-diphosphate:oxidized-thioredoxin 2'-oxidoreductase (EC 1.17.4.1), encoded by INV104_10180 or INV104_10190.
- dGDP + ADP <=> ATP + dGMP(2-) in the intracellular. ATP:dGMP phosphotransferase (EC 2.7.4.12, 2.7.4.8), encoded by INV104_14830.
- H2O + dGTP(3-) <=> H(+) + diphosphate(3-) + dGMP(2-) in the intracellular. 2'-Deoxyguanosine 5'-triphosphate diphosphohydrolase (EC 3.5.4.25, 3.6.1.-, 3.6.1.19, 3.6.1.23, 3.6.1.55, 3.6.1.56), encoded by INV104_16170.
- H2O + L-glutamine zwitterion + 5-phosphoribosyl diphosphate <=> diphosphate(3-) + 5-phosphonato-D-ribosylaminium(1-) + L-glutamate in the intracellular. 5-phosphoribosylamine:diphosphate phospho-alpha-D-ribosyltransferase (glutamate-amidating) (EC 2.4.2.14), encoded by INV104_00390.
- H2O + 5'-xanthylate(2-) + ATP + L-glutamine zwitterion <=> 2 H(+) + diphosphate(3-) + GMP(3-) + AMP + L-glutamate in the intracellular. Xanthosine-5'-phosphate:L-glutamine amido-ligase (AMP-forming) (EC 6.3.4.1, 6.3.5.2), encoded by INV104_12300.
- H2O + ATP + L-glutamine zwitterion + N(2)-formyl-N(1)-(5-phospho-D-ribosyl)glycinamide(2-) <=> H(+) + 2-(Formamido)-N1-(5-prime-phosphoribosyl)acetamidine + ADP + L-glutamate + phosphate in the intracellular. 5'-Phosphoribosylformylglycinamide:L-glutamine amido-ligase (ADP-forming) (EC 6.3.5.3), encoded by INV104_00380.
- H(+) + ATP + 2-(Formamido)-N1-(5-prime-phosphoribosyl)acetamidine <=> H(+) + 5-amino-1-(5-phosphonato-D-ribosyl)imidazol-3-ium + ADP + phosphate in the intracellular. 2-(Formamido)-N1-(5-phosphoribosyl)acetamidine cyclo-ligase (ADP-forming) (EC 6.3.3.1), encoded by INV104_00400.
- 2 H(+) + 5-carboxylatoamino-1-(5-O-phosphonato-D-ribosyl)imidazole(3-) + ADP + phosphate <=> ATP + 5-amino-1-(5-phosphonato-D-ribosyl)imidazol-3-ium + bicarbonate in the intracellular. 5-amino-1-(5-phospho-D-ribosyl)imidazole:carbon-dioxide ligase (ADP-forming) (EC 6.3.4.18), encoded by INV104_00460.
- 2 H(+) + GMP(3-) + NADPH <=> IMP(2-) + NH4(+) + NADP(+) in the intracellular. inosine-5'-phosphate:NADP+ oxidoreductase (aminating) (EC 1.6.6.8, 1.7.1.7), encoded by INV104_10750.
- H(+) + IMP(2-) + L-aspartate(1-) + GTP <=> 2 H(+) + GDP(2-) + N(6)-(1,2-dicarboxylatoethyl)-AMP(4-) + phosphate in the intracellular. IMP:L-aspartate ligase (GDP-forming) (EC 6.3.4.4), encoded by INV104_00170.
- AMP + fumarate(2-) <=> N(6)-(1,2-dicarboxylatoethyl)-AMP(4-) in the intracellular. N6-(1,2-dicarboxyethyl)AMP AMP-lyase (fumarate-forming) (EC 4.3.2.2), encoded by INV104_00470.
- H(+) + GMP(3-) + ATP <=> GDP(2-) + ADP in the intracellular. ATP:GMP phosphotransferase (EC 2.7.4.8), encoded by INV104_14830.
- A 3'-phosphopolynucleotide + phosphate <=> GDP(2-) + A 3'-phosphopolynucleotide in the intracellular. polyribonucleotide:phosphate guanylyltransferase (EC 2.7.7.8), encoded by INV104_04900.
- A 3'-phosphopolynucleotide + phosphate <=> A 3'-phosphopolynucleotide + ADP in the intracellular. polyribonucleotide:phosphate adenylyltransferase (EC 2.7.7.8), encoded by INV104_04900.
- ATP + A 3'-phosphopolynucleotide <=> diphosphate(3-) + A 3'-phosphopolynucleotide in the intracellular. ATP:polynucleotide adenylyltransferase (EC 2.7.7.19, 2.7.7.48, 2.7.7.6), encoded by INV104_01960 or INV104_04210 or INV104_14820 or INV104_16840 or INV104_16850.
- A 3'-phosphopolynucleotide + GTP <=> diphosphate(3-) + A 3'-phosphopolynucleotide in the intracellular. GTP:RNA guanylyltransferase (DNA-directed) (EC 2.7.7.48, 2.7.7.6), encoded by INV104_01960 or INV104_04210 or INV104_14820 or INV104_16840 or INV104_16850.
- diphosphate(3-) + DNA <=> dATP + DNA in the intracellular. Deoxyadenosine 5'-triphosphate:DNA deoxynucleotidyltransferase (DNA-directed) (EC 2.7.7.7), encoded by INV104_00020 or INV104_00260 or INV104_02320 or INV104_06360 or INV104_07150 or INV104_07630 or INV104_07990 or INV104_08540.
- thioredoxin + ATP <=> thioredoxin disulfide + H2O + dATP in the intracellular. 2'-Deoxyadenosine 5'-triphosphate:oxydized-thioredoxin 2'-oxidoreductase (EC 1.17.4.2), encoded by INV104_01650.
- ATP + dADP <=> dATP + ADP in the intracellular. ATP:dADP phosphotransferase (EC 2.7.4.6), encoded by INV104_16830 or INV104_07650.
- pyruvate + dATP <=> H(+) + dADP + phosphoenolpyruvate in the intracellular. dATP:pyruvate 2-O-phosphotransferase (EC 2.7.1.40), encoded by INV104_07650 or INV104_16830.
- thioredoxin + ADP <=> thioredoxin disulfide + H2O + dADP in the intracellular. 2'-Deoxyadenosine 5'-diphosphate:oxidized-thioredoxin 2'-oxidoreductase (EC 1.17.4.1), encoded by INV104_10180 or INV104_10190.
- dADP + ADP <=> ATP + dAMP in the intracellular. ATP:dAMP phosphotransferase (EC 2.7.4.11, 2.7.4.3), encoded by INV104_01920.
- thioredoxin + GTP <=> thioredoxin disulfide + H2O + dGTP(3-) in the intracellular. 2'-Deoxyguanosine 5'-triphosphate:oxydized-thioredoxin 2'-oxidoreductase (EC 1.17.4.2), encoded by INV104_01650.
- H(+) + ATP + dGDP <=> dGTP(3-) + ADP in the intracellular. ATP:dGDP phosphotransferase (EC 2.7.4.6), encoded by INV104_16830 or INV104_07650.
- diphosphate(3-) + DNA <=> dGTP(3-) + DNA in the intracellular. Deoxyguanosine 5'-triphosphate:DNA deoxynucleotidyltransferase (DNA-directed) (EC 2.7.7.7), encoded by INV104_00020 or INV104_00260 or INV104_02320 or INV104_06360 or INV104_07150 or INV104_07630 or INV104_07990 or INV104_08540.
- pyruvate + dGTP(3-) <=> H(+) + dGDP + phosphoenolpyruvate in the intracellular. dGTP:pyruvate 2-O-phosphotransferase (EC 2.7.1.40), encoded by INV104_07650 or INV104_16830.
- adenine + 5-phosphoribosyl diphosphate <=> diphosphate(3-) + AMP in the intracellular. AMP:diphosphate phospho-D-ribosyltransferase (EC 2.4.2.7, 2.4.2.8), encoded by INV104_13490.
- 2 H(+) + diphosphate(3-) + GMP(3-) + AMP <=> NH4(+) + 5'-xanthylate(2-) + ATP in the intracellular. Xanthosine-5'-phosphate:ammonia ligase (AMP-forming) (EC 6.3.4.1, 6.3.5.2), encoded by INV104_12300.
- 2 H(+) + carbamoyl phosphate(2-) + ADP <=> CO(2) + NH4(+) + ATP in the intracellular. ATP:carbamate phosphotransferase (EC 2.7.2.2), encoded by INV104_18560.
- H(+) + NADH(2-) + 5'-xanthylate(2-) <=> IMP(2-) + H2O + NAD(+) in the intracellular. IMP:NAD+ oxidoreductase (EC 1.1.1.205), encoded by INV104_19290.
- hypoxanthine + 5-phosphoribosyl diphosphate <=> diphosphate(3-) + IMP(2-) in the intracellular. IMP:diphosphate phospho-D-ribosyltransferase (EC 2.4.2.8), encoded by INV104_00120.
- H2O + ITP(3-) <=> H(+) + diphosphate(3-) + IMP(2-) in the intracellular. Inosine 5'-triphosphate pyrophosphohydrolase (EC 3.6.1.-, 3.6.1.19, 3.6.1.8), encoded by INV104_16170.
- IMP(2-) + H2O <=> 5-formamido-1-(5-phospho-D-ribosyl)imidazole-4-carboxamide(2-) in the intracellular. IMP 1,2-hydrolase (decyclizing) (EC 2.1.2.3, 3.5.4.10), encoded by INV104_00430.
- 10-formyltetrahydrofolate(2-) + 5-amino-1-(5-phospho-D-ribosyl)imidazole-4-carboxamide(2-) <=> 5-formamido-1-(5-phospho-D-ribosyl)imidazole-4-carboxamide(2-) + (6S)-5,6,7,8-tetrahydrofolate in the intracellular. 10-Formyltetrahydrofolate:5'-phosphoribosyl-5-amino-4-imidazolecarboxamide formyltransferase (EC 2.1.2.3), encoded by INV104_00430 or INV104_00410 or INV104_10560.
- ATP + 5-amino-1-(5-phospho-D-ribosyl)imidazole-4-carboxamide(2-) + formate <=> 5-formamido-1-(5-phospho-D-ribosyl)imidazole-4-carboxamide(2-) + ADP + phosphate in the intracellular. 5-formaminoimidazole-4-carboxamide-1-beta-D-ribofuranosyl 5'-monophosphate synthetase (EC 6.3.4.-), encoded by INV104_00430.
- H(+) + N(2)-formyl-N(1)-(5-phospho-D-ribosyl)glycinamide(2-) + (6S)-5,6,7,8-tetrahydrofolate <=> 10-formyltetrahydrofolate(2-) + N(1)-(5-phospho-D-ribosyl)glycinamide(1-) in the intracellular. 10-Formyltetrahydrofolate:5'-phosphoribosylglycinamide formyltransferase (EC 2.1.2.2), encoded by INV104_00410 or INV104_00430 or INV104_10560.
- H(+) + N(1)-(5-phospho-D-ribosyl)glycinamide(1-) + ADP + phosphate <=> glycine + ATP + 5-phosphonato-D-ribosylaminium(1-) in the intracellular. 5-Phospho-D-ribosylamine:glycine ligase (ADP-forming) (EC 6.3.4.13), encoded by INV104_00440.
- hypoxanthine + D-ribose 5-phosphate <=> IMP(2-) + H2O in the intracellular. 5'-Inosinate phosphoribohydrolase (EC 3.2.2.12), encoded by INV104_00120.
- 9H-xanthine + 5-phosphoribosyl diphosphate <=> diphosphate(3-) + 5'-xanthylate(2-) in the intracellular. XMP:pyrophosphate phosphoribosyltransferase (EC 2.4.2.22, 2.4.2.8), encoded by INV104_00120 or INV104_15850.
- guanine + 5-phosphoribosyl diphosphate <=> diphosphate(3-) + GMP(3-) in the intracellular. GMP:diphosphate 5-phospho-alpha-D-ribosyltransferase (EC 2.4.2.22, 2.4.2.7, 2.4.2.8), encoded by INV104_00120 or INV104_15850 or INV104_13490.
- H2O + GTP <=> H(+) + diphosphate(3-) + GMP(3-) in the intracellular. GTP diphosphohydrolase (diphosphate-forming) (EC 3.5.4.25, 3.6.1.19, 3.6.1.55, 3.6.1.8, 3.6.1.9), encoded by INV104_16170.
- H(+) + diphosphate(3-) + 5'-xanthylate(2-) <=> XTP(3-) + H2O in the intracellular. XTP pyrophosphohydrolase (EC 3.6.1.-, 3.6.1.19), encoded by INV104_16170.
- dITP + H2O <=> H(+) + diphosphate(3-) + dIMP in the intracellular. 2'-Deoxyinosine-5'-triphosphate pyrophosphohydrolase (EC 3.6.1.-, 3.6.1.19), encoded by INV104_16170.
- 5-phosphoribosyl diphosphate + 5-amino-4-imidazolecarboxyamide <=> diphosphate(3-) + 5-amino-1-(5-phospho-D-ribosyl)imidazole-4-carboxamide(2-) in the intracellular. 1-(5'-Phosphoribosyl)-5-amino-4-imidazolecarboxamide:pyrophosphate phosphoribosyltransferase (EC 2.4.2.7), encoded by INV104_13490.
- (2S)-2-[5-amino-1-(5-O-phosphonato-beta-D-ribosyl)imidazole-4-carboxamido]succinate <=> 5-amino-1-(5-phospho-D-ribosyl)imidazole-4-carboxamide(2-) + fumarate(2-) in the intracellular. 1-(5'-Phosphoribosyl)-5-amino-4-(N-succinocarboxamide)-imidazole AMP-lyase (EC 4.3.2.2), encoded by INV104_00470.
- H(+) + GTP + ADP <=> ATP + GDP(2-) in the intracellular. ATP:GDP phosphotransferase (EC 2.7.4.6, 2.7.4.8), encoded by INV104_16830 or INV104_07650.
- H(+) + AMP + 5-phosphoribosyl diphosphate <=> ATP + D-ribose 5-phosphate in the intracellular. ATP:D-ribose-5-phosphate diphosphotransferase (EC 2.7.6.1), encoded by INV104_00240 or INV104_09470.
- alpha-D-ribose 1-phosphate(2-) <=> D-ribose 5-phosphate in the intracellular. D-Ribose 1,5-phosphomutase (EC 5.4.2.2, 5.4.2.7), encoded by INV104_06870 or INV104_12720.
- H2O + ADP-D-ribose <=> 2 H(+) + AMP + D-ribose 5-phosphate in the intracellular. ADP-ribose ribophosphohydrolase (EC 3.6.1.-, 3.6.1.13, 3.6.1.21, 3.6.1.53), encoded by INV104_08500.
- H(+) + (2S)-2-[5-amino-1-(5-O-phosphonato-beta-D-ribosyl)imidazole-4-carboxamido]succinate + ADP + phosphate <=> ATP + L-aspartate(1-) + 5-amino-1-(5-phosphonato-D-ribosyl)imidazole-4-carboxylate in the intracellular. 1-(5-Phosphoribosyl)-5-amino-4-carboxyimidazole:L-aspartate ligase (ADP-forming) (EC 6.3.2.6), encoded by INV104_00370.
- 5-amino-1-(5-phosphonato-D-ribosyl)imidazole-4-carboxylate <=> 5-carboxylatoamino-1-(5-O-phosphonato-D-ribosyl)imidazole(3-) in the intracellular. 5-carboxyamino-1-(5-phospho-D-ribosyl)imidazole carboxymutase (EC 5.4.99.18), encoded by INV104_00450.
- ATP + ADP <=> ATP + ADP in the intracellular. ATP:ADP phosphatransferase (EC 2.4.2.12, 2.7.4.6, 3.6.4.10), encoded by INV104_16830 or INV104_07650.
- AMP + ATP <=> 2 ADP in the intracellular. ATP:AMP phosphotransferase (EC 2.7.4.3), encoded by INV104_01920.
- hypoxanthine + 2-deoxy-alpha-D-ribose 1-phosphate(2-) <=> phosphate + 2'-deoxyinosine in the intracellular. Deoxyinosine:orthophosphate ribosyltransferase (EC 2.4.2.1, 2.4.2.4), encoded by INV104_06890 or INV104_06910.
- H(+) + ATP + IDP <=> ITP(3-) + ADP in the intracellular. ATP:IDP phosphotransferase (EC 2.7.4.6), encoded by INV104_16830.
- adenosine + phosphate <=> adenine + alpha-D-ribose 1-phosphate(2-) in the intracellular. Adenosine:phosphate alpha-D-ribosyltransferase (EC 2.4.2.1, 2.4.2.28), encoded by INV104_06890 or INV104_06910.
- adenine + 2-deoxy-alpha-D-ribose 1-phosphate(2-) <=> 2'-deoxyadenosine + phosphate in the intracellular. Deoxyadenosine:orthophosphate ribosyltransferase (EC 2.4.2.1, 2.4.2.4), encoded by INV104_06890 or INV104_06910.
- H2O + adenosine <=> adenine + beta-D-ribose in the intracellular. Adenosine ribohydrolase (EC 3.2.2.1, 3.2.2.7, 3.2.2.8), encoded by INV104_06890 or INV104_06910.
- 9H-xanthine + alpha-D-ribose 1-phosphate(2-) <=> xanthosine + phosphate in the intracellular. Xanthosine:orthophosphate ribosyltransferase (EC 2.4.2.-, 2.4.2.1), encoded by INV104_06890 or INV104_06910.
- hypoxanthine + alpha-D-ribose 1-phosphate(2-) <=> inosine + phosphate in the intracellular. inosine:phosphate alpha-D-ribosyltransferase (EC 2.4.2.1, 2.4.2.15, 2.4.2.44), encoded by INV104_06890 or INV104_06910.
- guanine + alpha-D-ribose 1-phosphate(2-) <=> guanosine + phosphate in the intracellular. guanosine:phosphate alpha-D-ribosyltransferase (EC 2.4.2.1, 2.4.2.15), encoded by INV104_06890 or INV104_06910.
- guanine + 2-deoxy-alpha-D-ribose 1-phosphate(2-) <=> 2'-deoxyguanosine + phosphate in the intracellular. Deoxyguanosine:orthophosphate ribosyltransferase (EC 2.4.2.1, 2.4.2.4), encoded by INV104_06890 or INV104_06910.
- H(+) + AMP + guanosine 3'-diphosphate 5'-triphosphate <=> ATP + GTP in the intracellular. ATP:GTP 3'-diphosphotransferase (EC 2.7.6.5), encoded by INV104_09490 or INV104_13970.
- dIDP + ATP <=> dITP + ADP in the intracellular. ATP:dIDP phosphotransferase (EC 2.7.4.6), encoded by INV104_16830.
- H2O + ATP <=> H(+) + ADP + phosphate in the intracellular. ATP phosphohydrolase (EC 3.6.3.6), encoded by INV104_07510 or INV104_07520 or INV104_07530 or INV104_07540 or INV104_07550 or INV104_07560 or INV104_07570 or INV104_07580.

Subsystem: Purine metabolism